reduced_model (LewisLabUCSD/iCHO3K): KERATAN SULFATE DEGRADATION
Organism: an organism or community that the file does not name
60 reactions and 12 genes.

1. alpha-fucosidase, lysosomal
   H2O + keratan sulfate I => L-fucose + keratan sulfate I, degradation product 1  (lysosome)
   Genes: 100752441

2. glycosylasparaginase, lysosomal
   H2O + keratan sulfate I, degradation product 1 => protein-linked asparagine residue (N-glycosylation site) + keratan sulfate I, degradation product 2  (lysosome)
   Genes: 100754017

3. endo-beta-N-acetylglucosaminidase, lysosomal
   H2O + keratan sulfate I, degradation product 2 => N-acetyl-D-glucosamine + keratan sulfate I, degradation product 3  (lysosome)

4. sialidase, lysosomal
   H2O + keratan sulfate I, degradation product 3 => N-acetylneuraminate + keratan sulfate I, degradation product 4  (lysosome)
   Genes: 100753973 and 100767446 and 100689373 and 100772055

5. galactose-6-sulfate sulfatase, lysosomal
   H2O + keratan sulfate I, degradation product 4 => H+ + sulfate + keratan sulfate I, degradation product 5  (lysosome)
   Genes: 100753973 and 100767446 and 100689373 and 100772055

6. beta-galactosidase, lysosomal
   2 H2O + keratan sulfate I, degradation product 5 => 2 D-Galactose + keratan sulfate I, degradation product 6  (lysosome)
   Genes: (100753973 and 100767446 and 100689373 and 100772055) or (100767446 and 100772055)

7. N-acetylglucosamine-6-sulfatase, lysosomal
   H2O + keratan sulfate I, degradation product 6 => keratan sulfate I, degradation product 7 + H+ + sulfate  (lysosome)
   Genes: 100770659

8. beta-N-acetylhexosaminidase, lysosomal
   2 H2O + keratan sulfate I, degradation product 7 => 2 N-acetyl-D-glucosamine + keratan sulfate I, degradation product 8  (lysosome)
   Genes: (100750552 and (100756663 or 100756951 or 100766960)) or (100750552) or (100756663) or (100756951) or (100766960)

9. beta-galactosidase, lysosomal
   H2O + keratan sulfate I, degradation product 8 => D-Galactose + keratan sulfate I, degradation product 9  (lysosome)
   Genes: (100753973 and 100767446 and 100689373 and 100772055) or (100767446 and 100772055)

10. N-acetylglucosamine-6-sulfatase, lysosomal
   H2O + keratan sulfate I, degradation product 9 => keratan sulfate I, degradation product 10 + H+ + sulfate  (lysosome)
   Genes: 100770659

11. beta-N-acetylhexosaminidase, lysosomal
   H2O + keratan sulfate I, degradation product 10 => N-acetyl-D-glucosamine + keratan sulfate I, degradation product 11  (lysosome)
   Genes: (100750552 and (100756663 or 100756951 or 100766960)) or (100750552) or (100756663) or (100756951) or (100766960)

12. beta-galactosidase, lysosomal
   H2O + keratan sulfate I, degradation product 11 => D-Galactose + keratan sulfate I, degradation product 12  (lysosome)
   Genes: (100753973 and 100767446 and 100689373 and 100772055) or (100767446 and 100772055)

13. N-acetylglucosamine-6-sulfatase, lysosomal
   H2O + keratan sulfate I, degradation product 12 => keratan sulfate I, degradation product 13 + H+ + sulfate  (lysosome)
   Genes: 100770659

14. beta-N-acetylhexosaminidase, lysosomal
   H2O + keratan sulfate I, degradation product 13 => N-acetyl-D-glucosamine + keratan sulfate I, degradation product 14  (lysosome)
   Genes: (100750552 and (100756663 or 100756951 or 100766960)) or (100750552) or (100756663) or (100756951) or (100766960)

15. beta-galactosidase, lysosomal
   H2O + keratan sulfate I, degradation product 14 => D-Galactose + keratan sulfate I, degradation product 15  (lysosome)
   Genes: (100753973 and 100767446 and 100689373 and 100772055) or (100767446 and 100772055)

16. N-acetylglucosamine-6-sulfatase, lysosomal
   H2O + keratan sulfate I, degradation product 15 => keratan sulfate I, degradation product 16 + H+ + sulfate  (lysosome)
   Genes: 100770659

17. beta-N-acetylhexosaminidase, lysosomal
   H2O + keratan sulfate I, degradation product 16 => N-acetyl-D-glucosamine + keratan sulfate I, degradation product 17  (lysosome)
   Genes: (100750552 and (100756663 or 100756951 or 100766960)) or (100750552) or (100756663) or (100756951) or (100766960)

18. beta-galactosidase, lysosomal
   H2O + keratan sulfate I, degradation product 17 => D-Galactose + keratan sulfate I, degradation product 18  (lysosome)
   Genes: (100753973 and 100767446 and 100689373 and 100772055) or (100767446 and 100772055)

19. N-acetylglucosamine-6-sulfatase, lysosomal
   H2O + keratan sulfate I, degradation product 18 => keratan sulfate I, degradation product 19 + H+ + sulfate  (lysosome)
   Genes: 100770659

20. beta-N-acetylhexosaminidase, lysosomal
   H2O + keratan sulfate I, degradation product 19 => N-acetyl-D-glucosamine + keratan sulfate I, degradation product 20  (lysosome)
   Genes: (100750552 and (100756663 or 100756951 or 100766960)) or (100750552) or (100756663) or (100756951) or (100766960)

21. beta-galactosidase, lysosomal
   H2O + keratan sulfate I, degradation product 20 => D-Galactose + keratan sulfate I, degradation product 21  (lysosome)
   Genes: (100753973 and 100767446 and 100689373 and 100772055) or (100767446 and 100772055)

22. N-acetylglucosamine-6-sulfatase, lysosomal
   H2O + keratan sulfate I, degradation product 21 => keratan sulfate I, degradation product 22 + H+ + sulfate  (lysosome)
   Genes: 100770659

23. beta-N-acetylhexosaminidase, lysosomal
   H2O + keratan sulfate I, degradation product 22 => N-acetyl-D-glucosamine + keratan sulfate I, degradation product 23  (lysosome)
   Genes: (100750552 and (100756663 or 100756951 or 100766960)) or (100750552) or (100756663) or (100756951) or (100766960)

24. beta-galactosidase, lysosomal
   H2O + keratan sulfate I, degradation product 23 => D-Galactose + keratan sulfate I, degradation product 24  (lysosome)
   Genes: (100753973 and 100767446 and 100689373 and 100772055) or (100767446 and 100772055)

25. N-acetylglucosamine-6-sulfatase, lysosomal
   H2O + keratan sulfate I, degradation product 24 => keratan sulfate I, degradation product 25 + H+ + sulfate  (lysosome)
   Genes: 100770659

26. beta-N-acetylhexosaminidase, lysosomal
   H2O + keratan sulfate I, degradation product 25 => N-acetyl-D-glucosamine + keratan sulfate I, degradation product 26  (lysosome)
   Genes: (100750552 and (100756663 or 100756951 or 100766960)) or (100750552) or (100756663) or (100756951) or (100766960)

27. beta-galactosidase, lysosomal
   H2O + keratan sulfate I, degradation product 26 => D-Galactose + keratan sulfate I, degradation product 27  (lysosome)
   Genes: (100753973 and 100767446 and 100689373 and 100772055) or (100767446 and 100772055)

28. N-acetylglucosamine-6-sulfatase, lysosomal
   H2O + keratan sulfate I, degradation product 27 => keratan sulfate I, degradation product 28 + H+ + sulfate  (lysosome)
   Genes: 100770659

29. beta-N-acetylhexosaminidase, lysosomal
   H2O + keratan sulfate I, degradation product 28 => N-acetyl-D-glucosamine + keratan sulfate I, degradation product 29  (lysosome)
   Genes: (100750552 and (100756663 or 100756951 or 100766960)) or (100750552) or (100756663) or (100756951) or (100766960)

30. beta-galactosidase, lysosomal
   H2O + keratan sulfate I, degradation product 29 => D-Galactose + keratan sulfate I, degradation product 30  (lysosome)
   Genes: (100753973 and 100767446 and 100689373 and 100772055) or (100767446 and 100772055)

31. N-acetylglucosamine-6-sulfatase, lysosomal
   H2O + keratan sulfate I, degradation product 30 => keratan sulfate I, degradation product 31 + H+ + sulfate  (lysosome)
   Genes: 100770659

32. beta-N-acetylhexosaminidase, lysosomal
   H2O + keratan sulfate I, degradation product 31 => N-acetyl-D-glucosamine + keratan sulfate I, degradation product 32  (lysosome)
   Genes: (100750552 and (100756663 or 100756951 or 100766960)) or (100750552) or (100756663) or (100756951) or (100766960)

33. beta-galactosidase, lysosomal
   H2O + keratan sulfate I, degradation product 32 => D-Galactose + keratan sulfate I, degradation product 33  (lysosome)
   Genes: (100753973 and 100767446 and 100689373 and 100772055) or (100767446 and 100772055)

34. N-acetylglucosamine-6-sulfatase, lysosomal
   H2O + keratan sulfate I, degradation product 33 => keratan sulfate I, degradation product 34 + H+ + sulfate  (lysosome)
   Genes: 100770659

35. beta-N-acetylhexosaminidase, lysosomal
   H2O + keratan sulfate I, degradation product 34 => N-acetyl-D-glucosamine + keratan sulfate I, degradation product 35  (lysosome)
   Genes: (100750552 and (100756663 or 100756951 or 100766960)) or (100750552) or (100756663) or (100756951) or (100766960)

36. beta-galactosidase, lysosomal
   H2O + keratan sulfate I, degradation product 35 => D-Galactose + keratan sulfate I, degradation product 36  (lysosome)
   Genes: (100753973 and 100767446 and 100689373 and 100772055) or (100767446 and 100772055)

37. N-acetylglucosamine-6-sulfatase, lysosomal
   H2O + keratan sulfate I, degradation product 36 => keratan sulfate I, degradation product 37 + H+ + sulfate  (lysosome)
   Genes: 100770659

38. beta-N-acetylhexosaminidase, lysosomal
   H2O + keratan sulfate I, degradation product 37 => N-acetyl-D-glucosamine + keratan sulfate I, degradation product 38  (lysosome)
   Genes: (100750552 and (100756663 or 100756951 or 100766960)) or (100750552) or (100756663) or (100756951) or (100766960)

39. beta-galactosidase, lysosomal
   H2O + keratan sulfate I, degradation product 38 => D-Galactose + keratan sulfate I, degradation product 39  (lysosome)
   Genes: (100753973 and 100767446 and 100689373 and 100772055) or (100767446 and 100772055)

40. beta-N-acetylhexosaminidase, lysosomal
   H2O + keratan sulfate I, degradation product 39 => N-acetyl-D-glucosamine + keratan sulfate I, degradation product 40  (lysosome)
   Genes: (100750552 and (100756663 or 100756951 or 100766960)) or (100750552) or (100756663) or (100756951) or (100766960)

41. beta-galactosidase, lysosomal
   H2O + keratan sulfate I, degradation product 40 => D-Galactose + keratan sulfate I, degradation product 41  (lysosome)
   Genes: (100753973 and 100767446 and 100689373 and 100772055) or (100767446 and 100772055)

42. beta-N-acetylhexosaminidase, lysosomal
   H2O + keratan sulfate I, degradation product 41 => N-acetyl-D-glucosamine + (alpha-D-mannosyl)2-beta-D-mannosyl-N-acetylglucosamine  (lysosome)
   Genes: (100750552 and (100756663 or 100756951 or 100766960)) or (100750552) or (100756663) or (100756951) or (100766960)

43. galactose-6-sulfate sulfatase, lysosomal
   H2O + keratan sulfate II (core 2-linked), degradation product 1 <=> H+ + sulfate + keratan sulfate II (core 2-linked), degradation product 2  (lysosome)
   Genes: 100753973 and 100767446 and 100689373 and 100772055

44. beta-galactosidase, lysosomal
   2 H2O + keratan sulfate II (core 2-linked), degradation product 2 => 2 D-Galactose + keratan sulfate II (core 2-linked), degradation product 3  (lysosome)
   Genes: (100753973 and 100767446 and 100689373 and 100772055) or (100767446 and 100772055)

45. N-acetylglucosamine-6-sulfatase, lysosomal
   H2O + keratan sulfate II (core 2-linked), degradation product 3 <=> keratan sulfate II (core 2-linked), degradation product 4 + H+ + sulfate  (lysosome)
   Genes: 100770659

46. beta-N-acetylhexosaminidase, lysosomal
   H2O + keratan sulfate II (core 2-linked), degradation product 4 => N-acetyl-D-glucosamine + keratan sulfate II (core 2-linked), degradation product 5  (lysosome)
   Genes: (100750552 and (100756663 or 100756951 or 100766960)) or (100750552) or (100756663) or (100756951) or (100766960)

47. beta-galactosidase, lysosomal
   H2O + keratan sulfate II (core 2-linked), degradation product 5 => D-Galactose + keratan sulfate II (core 2-linked), degradation product 6  (lysosome)
   Genes: (100753973 and 100767446 and 100689373 and 100772055) or (100767446 and 100772055)

48. N-acetylglucosamine-6-sulfatase, lysosomal
   H2O + keratan sulfate II (core 2-linked), degradation product 6 <=> keratan sulfate II (core 2-linked), degradation product 7 + H+ + sulfate  (lysosome)
   Genes: 100770659

49. beta-N-acetylhexosaminidase, lysosomal
   H2O + keratan sulfate II (core 2-linked), degradation product 7 => N-acetyl-D-glucosamine + keratan sulfate II (core 2-linked), degradation product 8  (lysosome)
   Genes: (100750552 and (100756663 or 100756951 or 100766960)) or (100750552) or (100756663) or (100756951) or (100766960)

50. beta-galactosidase, lysosomal
   H2O + keratan sulfate II (core 2-linked), degradation product 8 => D-Galactose + keratan sulfate II (core 2-linked), degradation product 9  (lysosome)
   Genes: (100753973 and 100767446 and 100689373 and 100772055) or (100767446 and 100772055)

51. beta-N-acetylhexosaminidase, lysosomal
   H2O + keratan sulfate II (core 2-linked), degradation product 9 => N-acetyl-D-glucosamine + F1alpha  (lysosome)
   Genes: (100750552 and (100756663 or 100756951 or 100766960)) or (100750552) or (100756663) or (100756951) or (100766960)

52. beta-galactosidase, lysosomal
   H2O + F1alpha => D-Galactose + Core 6  (lysosome)
   Genes: (100753973 and 100767446 and 100689373 and 100772055) or (100767446 and 100772055)

53. N-acetylglucosaminidase, lysosomal
   H2O + Core 6 => N-acetyl-D-glucosamine + Tn antigen  (lysosome)

54. N-acetylgalactosaminidase, alpha-
   H+ + Tn antigen + UDP => protein-linked serine or threonine residue (O-glycosylation site) + UDP-N-acetyl-D-galactosamine(2-)  (lysosome)
   Genes: 100751670

55. galactose-6-sulfate sulfatase, lysosomal
   H2O + keratan sulfate II (core 4-linked), degradation product 1 <=> H+ + sulfate + keratan sulfate II (core 4-linked), degradation product 2  (lysosome)
   Genes: 100753973 and 100767446 and 100689373 and 100772055

56. beta-galactosidase, lysosomal
   2 H2O + keratan sulfate II (core 4-linked), degradation product 2 => 2 D-Galactose + keratan sulfate II (core 4-linked), degradation product 3  (lysosome)
   Genes: (100753973 and 100767446 and 100689373 and 100772055) or (100767446 and 100772055)

57. N-acetylglucosamine-6-sulfatase, lysosomal
   H2O + keratan sulfate II (core 4-linked), degradation product 3 <=> keratan sulfate II (core 4-linked), degradation product 4 + H+ + sulfate  (lysosome)
   Genes: 100770659

58. beta-N-acetylhexosaminidase, lysosomal
   2 H2O + keratan sulfate II (core 4-linked), degradation product 4 => 2 N-acetyl-D-glucosamine + keratan sulfate II (core 2-linked), degradation product 5  (lysosome)
   Genes: (100750552 and (100756663 or 100756951 or 100766960)) or (100750552) or (100756663) or (100756951) or (100766960)

59. sialidase, lysosomal
   H2O + keratan sulfate II (core 2-linked) => N-acetylneuraminate + keratan sulfate II (core 2-linked), degradation product 1  (lysosome)
   Genes: 100753973 and 100767446 and 100689373 and 100772055

60. sialidase, lysosomal
   H2O + keratan sulfate II (core 4-linked) => N-acetylneuraminate + keratan sulfate II (core 4-linked), degradation product 1  (lysosome)
   Genes: 100753973 and 100767446 and 100689373 and 100772055